Results_151006_Aerobic_0.25_iMM904_NADcorrected_1127_FTHFLm_g_m_n_c (tlawrence3/Tasmanian-Devil), a genome-scale metabolic model of Saccharomyces cerevisiae S288C: subsystems with one or two reactions
The model file names no subsystems; reactions are grouped by the subsystem or pathway that their identifiers have in BiGG, VMH, KEGG or MetaCyc, so a group may be only a fragment of its pathway.

1. 2 HydroxybutyrateNAD oxidoreductase, EC 1.1.1.27
   2_Hydroxybutyrate <-> 2_Oxobutanoate  (cytosol)
Subsystem: Propanoate metabolism

1. 4 Aminobenzoate mitochondrial transport via diffusion
   4_Aminobenzoate [cytosol] <-> 4_Aminobenzoate [extracellular space]
Subsystem: Transport of unknown mechanism

1. 4 acetamidobutyrate deacetylase, EC 3.5.1.63
   4_Acetamidobutanoate -> 4_Aminobutanoate + Acetate  (cytosol)
Subsystem: Other Amino Acid Metabolism

1. 2 aminoadipate transaminase, EC 2.6.1.39
   2_Oxoadipate + L_Glutamate <-> L 2 Aminoadipate + 2_Oxoglutarate  (cytosol)
Subsystem: Lysine metabolism

1. Acetyl Coa carboxylase  mitochondrial, EC 6.4.1.2
   Acetyl_CoA + Bicarbonate <-> Malonyl_CoA  (mitochondrion)
   Genes: HFA1 [YMR207C]
Subsystem: Fatty acid synthesis

1. N acetylglucosamine 6 phosphate synthase, EC 2.3.1.4
   Acetyl_CoA + D Glucosamine 6 phosphate <-> N Acetyl D glucosamine 6 phosphate + Coenzyme_A  (cytosol)
   Genes: GNA1 [YFL017C]
2. Phosphoacetylglucosamine mutase, EC 5.4.2.3
   N Acetyl D glucosamine 6 phosphate <-> N Acetyl D glucosamine 1 phosphate  (cytosol)
   Genes: PCM1 [YEL058W]
Subsystem: Aminosugars metabolism

1. Phosphoribosylaminoimidazole carboxylase, EC 4.1.1.21
   5 amino 1 5 phospho D ribosyl imidazole + CO2 <-> 5 amino 1 5 phospho D ribosyl imidazole 4 carboxylate  (cytosol)
   Genes: ADE2 [YOR128C]
Subsystem: IMP Biosynthesis

1. Urea carboxylase, EC 6.3.4.6
   Bicarbonate + Urea <-> Allophanate  (cytosol)
   Genes: DUR12 [YBR208C]
2. Allophanate hydrolase, EC 3.5.1.54
   Allophanate -> 2 CO2  (cytosol)
   Genes: DUR12 [YBR208C]
Subsystem: Nitrogen metabolism

1. Arabinose reductase, EC 1.1.1.2, 1.1.1.21
   L_Arabinose -> L_Arabinitol  (cytosol)
   Genes: GRE3 [YHR104W]
2. Xylitol dehydrogenase  D xyulose forming, EC 1.1.1.14, 1.1.1.9
   Xylitol -> D_Xylulose  (cytosol)
   Genes: XYL2 [YLR070C]
Subsystem: Pentose and glucuronate interconversions

1. L asparaginase  extracellular, EC 3.5.1.1, 3.5.1.38, 3.5.5.4
   L_Asparagine -> L_Aspartate  (extracellular space)
   Genes: ASP3-4 [YLR160C] or ASP3-3 [YLR158C] or ASP3-2 [YLR157C] or ASP3-1 [YLR155C]
Subsystem: Asparagine metabolism

1. R_ASPKi
   L_Aspartate -> 4 Phospho L aspartate  (cytosol)
   Genes: HOM3 [YER052C]
2. R_THRAi
   L_Threonine -> Acetaldehyde + Glycine  (cytosol)
   Genes: GLY1 [YEL046C]
Subsystem: Glycine, serine, alanine, and threonine metabolism

1. R R  butanediol dehydrogenase, EC 1.1.1.4
   R R 2 3 Butanediol <-> R Acetoin  (cytosol)
   Genes: BDH1 [YAL060W]
2. HCO3 equilibration reaction, EC 4.2.1.1
   CO2 <-> Bicarbonate  (cytosol)
Subsystem: Butanoate metabolism

1. C s24 sterol reductase  endoplamic reticular, EC 1.3.1.71
   Ergosta 5 7 22 24 28 tetraen 3beta ol -> Ergosterol  (endoplasmic reticulum)
   Genes: ERG4 [YGL012W]
Subsystem: Steroid biosynthesis

1. Carnitine O acetyltransferase, EC 2.3.1.7
   Acetyl_CoA + L_Carnitine <-> O_Acetylcarnitine + Coenzyme_A  (cytosol)
   Genes: YAT1 [YAR035W] or YAT2 [YER024W]
Subsystem: Carnitine shuttle

1. Dolichyl phosphate D mannosyltransferase
   Dolichol_phosphate [cytosol] + GDP D mannose [cytosol] -> Dolichyl phosphate D mannose [endoplasmic reticulum] + GMP [cytosol]
   Genes: DPM1 [YPR183W]
2. Dolichyl phosphate mannose  protein mannosyltransferase  endoplasmic reticular
   Dolichyl phosphate D mannose -> Dolichol_phosphate + Mannan  (endoplasmic reticulum)
   Genes: (PMT1 [YDL095W] and PMT2 [YAL023C]) or PMT3 [YOR321W] or PMT4 [YJR143C] or PMT5 [YDL093W] or PMT6 [YGR199W]
Subsystem: Glycoprotein Metabolism

1. Fatty acid  CoA ligase  tetradecanoate
   Coenzyme_A + tetradecanoate n C140 <-> Tetradecanoyl CoA n C140CoA  (cytosol)
   Genes: FAA1 [YOR317W] or FAA3 [YIL009W] or FAA4 [YMR246W]
Subsystem: Fatty Acid Degradation

1. Formate dehydrogenase, EC 1.2.1.2
   Formate -> CO2  (cytosol)
   Genes: FDH1 [YOR388C] or FDH2 [YPL275W] or YPL276W
Subsystem: Methane metabolism

1. L glutamate 5 semialdehyde dehydratase  reversible  mitochondrial
   L Glutamate 5 semialdehyde <-> 1 Pyrroline 5 carboxylate  (mitochondrion)
2. D1 pyrroline 5 carboxylate dehydrogenase  mitochondrial, EC 1.5.1.12
   L Glutamate 5 semialdehyde -> L_Glutamate  (mitochondrion)
   Genes: PUT2 [YHR037W]
Subsystem: Proline Metabolism

1. R_GARFTi
   10_Formyltetrahydrofolate + N1 5 Phospho D ribosyl glycinamide -> N2 Formyl N1 5 phospho D ribosyl glycinamide + 5 6 7 8 Tetrahydrofolate  (cytosol)
   Genes: ADE8 [YDR408C]
2. R_PRASCS
   5 amino 1 5 phospho D ribosyl imidazole 4 carboxylate + L_Aspartate <-> S 2 5 Amino 1 5 phospho D ribosyl imidazole 4 carboxamidosuccinate  (cytosol)
   Genes: ADE1 [YAR015W]
Subsystem: Purine synthesis

1. Glutamine-fructose-6-phosphate transaminase, EC 2.6.1.16
   D Fructose 6 phosphate + L_Glutamine -> D Glucosamine 6 phosphate + L_Glutamate  (cytosol)
   Genes: YMR085W or GFA1 [YKL104C] or YMR084W
2. Myo-inositol 1-phosphatase, EC 3.1.3.25
   1D myo Inositol 1 phosphate -> myo_Inositol  (cytosol)
   Genes: INM1 [YHR046C]
Subsystem: Cell Envelope Biosynthesis

1. Geranylgeranyltranstransferase, EC 2.5.1.81
   Geranylgeranyl_diphosphate + Isopentenyl_diphosphate -> all trans Pentaprenyl diphosphate  (cytosol)
Subsystem: Terpenoid backbone biosynthesis

1. Glucokinase, EC 2.7.1.2
   D_Glucose -> beta D glucose 6 phosphate  (cytosol)
   Genes: GLK1 [YCL040W]
Subsystem: GlycolysisGluconeogenesis

1. Ribosylpyrimidine nucleosidase, EC 3.2.2.1, 3.2.2.8
   Guanosine -> Guanine + D_Ribose  (cytosol)
   Genes: URH1 [YDR400W]
2. Nucleoside diphosphate kinase  ATPIDP, EC 2.7.4.6
   IDP <-> ITP  (cytosol)
   Genes: YNK1 [YKL067W]
Subsystem: Purine metabolism

1. R_GTHP
   2 Reduced_glutathione <-> Oxidized_glutathione  (cytosol)
   Genes: GRX2 [YDR513W] or GRX1 [YCL035C] or GPX2 [YBR244W] or HYR1 [YIR037W] or GPX1 [YKL026C]
Subsystem: Glutathione metabolism

1. HCO3 equilibrium reaction  nuclear, EC 4.2.1.1
   CO2 <-> Bicarbonate  (nucleus)
Subsystem: --

1. Inositol phosphorylceramide  ceramide 2  26C  phospholipase C
   Inositol phosphorylceramide ceramide 2 26C yeast specific -> Ceramide 2 Phytosphingosinen C260 + 1D myo Inositol 1 phosphate  (cytosol)
   Genes: ISC1 [YER019W]
2. Inositol phosphoryceramide synthase  ceramide 2  26C   yeast specific
   Ceramide 2 Phytosphingosinen C260 + phosphatidyl 1D myo inositol yeast specific -> 1 2 Diacylglycerol yeast specific + Inositol phosphorylceramide ceramide 2 26C yeast specific  (cytosol)
   Genes: AUR1 [YKL004W]
Subsystem: Sphingolipid metabolism

1. NAD kinase  mitochondrial, EC 2.7.1.23
   NAD+ -> NADP+  (mitochondrion)
   Genes: YEF1 [YEL041W] or UTR1 [YJR049C] or POS5 [YPL188W]
2. NADP phosphatase, EC 3.1.3.-, 3.1.3.1, 3.1.3.2
   NADP+ -> NAD+  (mitochondrion)
Subsystem: NAD Biosynthesis

1. NAPRTase (rev), EC 2.4.2.11
   Nicotinate + 5 Phospho alpha D ribose 1 diphosphate -> Nicotinate D ribonucleotide  (cytosol)
   Genes: NPT1 [YOR209C]
Subsystem: Nicotinate and nicotinamide metabolism

1. Pyruvate carboxylase, EC 6.4.1.1
   Bicarbonate + Pyruvate -> Oxaloacetate  (cytosol)
   Genes: PYC1 [YGL062W] or PYC2 [YBR218C]
Subsystem: TCA cycle

1. Phenylpyruvate decarboxylase, EC 4.1.1.-, 4.1.1.43
   Phenylpyruvate -> CO2 + Phenylacetaldehyde  (cytosol)
   Genes: PDC1 [YLR044C] or PDC5 [YLR134W] or PDC6 [YGR087C] or ARO10 [YDR380W]
Subsystem: Aromatic Compounds Degradation, Phenylacetyl CoA Catabolom

1. Pyruvate peroxisomal transport via proton symport
   Pyruvate [cytosol] <-> Pyruvate [peroxisome]
Subsystem: D-Alanine metabolism

1. R_SERATi
   Acetyl_CoA + L_Serine -> O Acetyl L serine + Coenzyme_A  (cytosol)
Subsystem: Methionine and cysteine metabolism

1. Hydrogen peroxide reductase (thioredoxin), EC 1.11.1.15, 1.11.1.16
   Reduced_thioredoxin -> Oxidized_thioredoxin  (cytosol)
   Genes: (TRX1 [YLR043C] and TSA2 [YDR453C]) or (TRX2 [YGR209C] and TSA2 [YDR453C])
Subsystem: Cofactor and Prosthetic Group Metabolism

1. Tyrosine transaminase  irreversible  mitochondrial, EC 2.6.1.1, 2.6.1.5, 2.6.1.57
   3 4 Hydroxyphenyl pyruvate + L_Glutamate -> 2_Oxoglutarate + L_Tyrosine  (mitochondrion)
   Genes: AAT1 [YKL106W]
Subsystem: Tyrosine metabolism

1. Xylose reductase, EC 1.1.1.21, 1.1.1.307
   D_Xylose -> Xylitol  (cytosol)
   Genes: GRE3 [YHR104W]
Subsystem: Xylose Metabolism